Triacylglycerol Metabolism TG(12:0/20:0/24:0) (SMP0007010, PW007868)

Organism: Saccharomyces cerevisiae
Category: Metabolic

Reactions
1. long-chain fatty acyl-CoA + Glycerol 3-phosphate => Coenzyme A + LPA(12:0/0:0); catalyst: glycerol-3-phosphate O-acyltransferase / dihydroxyacetone phosphate acyltransferase (GPT2); EC 2.3.1.15,2.3.1.42
2. long-chain fatty acyl-CoA + LPA(12:0/0:0) => Coenzyme A + PA(12:0/20:0); catalyst: oleoyl-CoA: lysophosphatidate acyltransferase (LOA1, ALE1, TGL4, SLC1, TGL5); EC 2.3.1.23,2.3.1.51
3. PA(12:0/20:0) + Water => DG(12:0/24:0/0:0) + Phosphate; catalyst: Phosphatidic acid phosphohydrolase 1 (PAH1); EC 3.1.3.4
4. DG(12:0/24:0/0:0) + Water => Palmitic acid + Hydrogen Ion + MG(20:0/0:0/0:0); catalyst: Lipase 3 (TGL3); EC 3.1.1.3
5. Water + MG(20:0/0:0/0:0) => Glycerol + Palmitic acid + Hydrogen Ion; catalyst: Monoglyceride lipase (YJU3); EC 3.1.1.23
6. DG(12:0/24:0/0:0) + MG(20:0/0:0/0:0) => TG(12:0/20:0/24:0)
7. Water + TG(12:0/20:0/24:0) => DG(12:0/24:0/0:0) + Hydrogen Ion + Fatty Acid; catalyst: triacylglycerol lipase complex (TGL3, TGL4, TGL5, TGL1, TGL2); EC 3.1.1.13
8. DG(12:0/24:0/0:0) + Cytidine triphosphate => PA(12:0/20:0) + CDP + Hydrogen Ion; catalyst: CTP-dependent diacylglycerol kinase 1 (DGK1); EC 2.7.1.174
9. DG(12:0/24:0/0:0) + long-chain fatty acyl-CoA => Coenzyme A + TG(12:0/20:0/24:0); catalyst: Diacylglycerol O-acyltransferase 1 (DGA1); EC 2.3.1.20,2.3.1.22
10. long-chain fatty acyl-CoA + Glycerol 3-phosphate => Coenzyme A + LPA(12:0/0:0); catalyst: Glycerol-3-phosphate O-acyltransferase (GPT2, SCT1); EC 2.3.1.15,2.3.1.42

Proteins
Lipase 3 (TGL3, P40308); Lipase 2 (TGL2, P54857); Lipase 5 (TGL5, Q12043); Lipase 4 (TGL4, P36165); Diacylglycerol O-acyltransferase 1 (DGA1, Q08650); Sterol esterase TGL1 (TGL1, P34163); Monoglyceride lipase (YJU3, P28321); Glycerol-3-phosphate O-acyltransferase 2 (GPT2, P36148); Glycerol-3-phosphate O-acyltransferase 1 (SCT1, P32784); acyl-CoA:lyso-phospholipid acyltransferase (ALE1, Q08548); Probable 1-acyl-sn-glycerol-3-phosphate acyltransferase (SLC1, P33333); Lysophosphatidic acid:oleoyl-CoA acyltransferase 1 (LOA1, Q06508); glycerol-3-phosphate O-acyltransferase / dihydroxyacetone phosphate acyltransferase (GPT2, P36148); CTP-dependent diacylglycerol kinase 1 (DGK1, Q12382); Phosphatidic acid phosphohydrolase 1 (PAH1, P32567)

Metabolites
CDP; Coenzyme A; Cytidine triphosphate; DG(12:0/24:0/0:0); Fatty Acid; Glycerol; Glycerol 3-phosphate; Hydrogen Ion; LPA(12:0/0:0); MG(20:0/0:0/0:0); PA(12:0/20:0); Palmitic acid; Phosphate; TG(12:0/20:0/24:0); Water; long-chain fatty acyl-CoA

Description
A triglyceride (TG, triacylglycerol, TAG, or triacylglyceride) is an ester derived from glycerol and three fatty acids. The biosynthesis of triacylglycerol is localized to the endoplasmic reticulum membrane and starts with glycerol 3-phosphate reacting with acyl-CoA through a glycerol-3-phosphate O-acyltransferase resulting in the release of lysophosphatidic acid (LPA). This, in turn, reacts with an acyl-CoA through a lipase complex resulting in the release of CoA and phosphatidic acid. Phosphatidic acid reacts with water through a phosphatidic acid phosphohydrolase 1 resulting in the release of a phosphate and a diacylglycerol. This reaction can be reversed through a CTP-dependent diacylglycerol kinase. The diacylglycerol reacts in the endoplasmic reticulum with an acyl-CoA through a diacylglycerol O-acyltransferase resulting in the release of coenzyme A and a triacylglycerol. Triacylglycerol metabolism begins with a reaction with water through lipase resulting in the release of a fatty acid, hydrogen ion, and a diacylglycerol. Diacylglycerol then reacts with a lipase 3 resulting in the release of a fatty acid and a monoacylglycerol. Monoacylglycerol reacts with monoglyceride lipase resulting in the release of a fatty acid in glycerol.

References
PMID 10515935, PMID 16916618, PMID 16267052, PMID 22345606